De Novo Triacylglycerol Biosynthesis TG(10:0/22:0/i-14:0) (SMP0108735, PW109777)

Organism: Bos taurus
Category: Metabolite Pathway / Metabolic
Propagated by homology from SMP0031895

Summary:
A triglyceride (TG, triacylglycerol, TAG, or triacylglyceride) is an ester derived from glycerol and three fatty acids. Triglycerides are the main constituents of body fat in humans and other animals, as well as vegetable fat. They are also present in the blood to enable the bidirectional transference of adipose fat and blood glucose from the liver, and are a major component of human skin oils (Wikipedia). De novo biosynthesis of triglycerides is also known as the phosphatidic acid pathway, and it is mainly associated with the liver and adipose tissue. All membrane-localized enzymes are coloured dark green in the image. First, dihydroxyacetone phosphate (or glycerone phosphate) from glycolysis is used by the cytosolic enzyme glycerol-3-phosphate dehydrogenase [NAD(+)] to synthesize sn-glycerol 3-phosphate. Second, the mitochondrial outer membrane enzyme glycerol-3-phosphate acyltransferase esterifies an acyl-group to the sn-1 position of sn-glycerol 3-phosphate to form 1-acyl-sn-glycerol 3-phosphate (lysophosphatidic acid or LPA). The next three steps are localized to the endoplasmic reticulum membrane. The enzyme 1-acyl-sn-glycerol-3-phosphate acyltransferase converts LPA into phosphatidic acid (1,2-diacyl-sn-glycerol 3-phosphate) by esterifying an acyl-group to the sn-2 position of the glycerol backbone. Next, magnesium-dependent phosphatidate phosphatase catalyzes the conversion of phosphatidic acid into diacylglycerol. Last, the enzyme diacylglycerol O-acyltransferase synthesizes triacylglycerol from diacylglycerol and a fatty acyl-CoA.

Reactions:
1. NADH + Dihydroxyacetone phosphate + Hydrogen Ion => NAD + Glycerol 3-phosphate; enzyme: Glycerol-3-phosphate dehydrogenase [NAD(+)], cytoplasmic (GPD1)
2. Decanoyl-CoA + Glycerol 3-phosphate => Coenzyme A + LPA(10:0/0:0); enzyme: Dihydroxyacetone phosphate acyltransferase (GNPAT)
3. Transport: LPA(10:0/0:0) [Mitochondrial Outer Membrane] => LPA(10:0/0:0) [Endoplasmic Reticulum Membrane]
4. LPA(10:0/0:0) + Docosanoyl-CoA => Coenzyme A + PA(10:0/22:0); enzyme: 1-acyl-sn-glycerol-3-phosphate acyltransferase alpha (AGPAT1)
5. Water + PA(10:0/22:0) => DG(10:0/22:0/0:0) + Phosphate; enzyme: Lipin 1 (LPIN1)
6. Isotetradecanoyl-CoA + DG(10:0/22:0/0:0) => Coenzyme A + TG(10:0/22:0/i-14:0); enzyme: Diacylglycerol O-acyltransferase 1 (DGAT1)

Linked pathways:
Glycolysis via Dihydroxyacetone phosphate

Proteins:
Glycerol-3-phosphate dehydrogenase [NAD(+)], cytoplasmic (GPD1, Q5EA88); Dihydroxyacetone phosphate acyltransferase (GNPAT, A4IF87); Lipin 1 (LPIN1, E1BPE8); Diacylglycerol O-acyltransferase 1 (DGAT1, Q8MK44); 1-acyl-sn-glycerol-3-phosphate acyltransferase alpha (AGPAT1, Q95JH2)

Metabolites:
Coenzyme A; DG(10:0/22:0/0:0); Decanoyl-CoA; Dihydroxyacetone phosphate; Docosanoyl-CoA; Glycerol 3-phosphate; Hydrogen Ion; Isotetradecanoyl-CoA; LPA(10:0/0:0); NAD; NADH; PA(10:0/22:0); Phosphate; TG(10:0/22:0/i-14:0); Water

References:
PMID 8944226, PMID 16305752, PMID 11860120, PMID 19393038, PMID 11827942, PMID 12077321